A KEGG organism pathway
Organism: Weissella tructae W-1 (Prokaryotes > Bacteria > Bacilli > Weissella)
The steps and any description are KEGG's general ones. This genome's genes are matched to them by orthology.
Only part of this genome's gene assignments is listed here.

Reactions
di-trans,poly-cis-Undecaprenyl diphosphate => di-trans,poly-cis-Undecaprenyl phosphate. di-trans,poly-cis-Undecaprenyl diphosphate + H2O <=> di-trans,poly-cis-Undecaprenyl phosphate + Orthophosphate (R05627, EC 3.6.1.27). Catalysed by undecaprenyl-diphosphatase: KHQ32_01305.
D-Alanine + (DAG)1 (Glc)2 (GlcNAc)1 (Gro)2 (*)1 (P)2 => (Ala)1 (DAG)1 (Glc)2 (GlcNAc)1 (Gro)2 (*)1 (P)2. ATP + D-Alanine + G13185 <=> AMP + Diphosphate + G13186 (R12812, EC 6.1.1.13). Catalysed by D-alanine--poly(phosphoribitol) ligase subunit 1: dltA (KHQ32_03710); D-alanine transfer protein: dltD (KHQ32_03695); D-alanine--poly(phosphoribitol) ligase subunit 2: dltC (KHQ32_03700).
D-Alanine + (DAG)1 (Gal)2 (Glc)1 (Gro)2 (*)1 (P)2 => (Ala)1 (DAG)1 (Gal)2 (Glc)1 (Gro)2 (*)1 (P)2. ATP + D-Alanine + G13192 <=> AMP + Diphosphate + G13193 (R12904, EC 6.1.1.13). Catalysed by D-alanine--poly(phosphoribitol) ligase subunit 1: dltA; D-alanine transfer protein: dltD; D-alanine--poly(phosphoribitol) ligase subunit 2: dltC.
CDP-glycerol + 4-O-[(2R)-1-Glycerophospho]-N-acetyl-beta-D-mannosaminyl-(1->4)-N-acetyl-alpha-D-glucosaminyl-diphospho-ditrans,octacis-undecaprenol => PolyGroP-WTA. n CDP-glycerol + 4-O-[(2R)-1-Glycerophospho]-N-acetyl-beta-D-mannosaminyl-(1->4)-N-acetyl-alpha-D-glucosaminyl-diphospho-ditrans,octacis-undecaprenol <=> n CMP + PolyGroP-WTA (R12861, EC 2.7.8.12). Catalysed by CDP-glycerol glycerophosphotransferase: KHQ32_03040, KHQ32_04420.
D-Alanine + alpha-Glycosylated WTA => (Ala)1 (Glc)1 (GlcNAc)1 (Gro)2 (ManNAc)1 (*)1 (P)2 (PP-Und)1. ATP + D-Alanine + alpha-Glycosylated WTA <=> AMP + Diphosphate + G13180 (R12863, EC 6.1.1.13). Catalysed by D-alanine--poly(phosphoribitol) ligase subunit 1: dltA; D-alanine transfer protein: dltD; D-alanine--poly(phosphoribitol) ligase subunit 2: dltC.
CDP-ribitol + Und-PP-GlcNAc-ManNAc-GroP-RboP => PolyRboP-WTA. n CDP-ribitol + Und-PP-GlcNAc-ManNAc-GroP-RboP <=> n CMP + PolyRboP-WTA (R12865, EC 2.7.8.47). Catalysed by CDP-ribitol ribitolphosphotransferase / teichoic acid ribitol-phosphate polymerase: KHQ32_03755.
D-Alanine + beta-Glycosylated WTA => (Ala)1 (Glc)1 (GlcNAc)1 (Gro)1 (ManNAc)1 (Rib-ol)2 (*)1 (P)3 (PP-Und)1. ATP + D-Alanine + beta-Glycosylated WTA <=> AMP + Diphosphate + G13171 (R12867, EC 6.1.1.13). Catalysed by D-alanine--poly(phosphoribitol) ligase subunit 1: dltA; D-alanine transfer protein: dltD; D-alanine--poly(phosphoribitol) ligase subunit 2: dltC.
(GlcNAc)1 (Gro)2 (ManNAc)1 (P)2 (PP-Und)1 + CDP-ribitol => (GlcNAc)1 (Gro)2 (ManNAc)1 (Rib-ol)1 (*)1 (P)3 (PP-Und)1. n CDP-ribitol + G13172 <=> n CMP + G13173 (R12869, EC 2.7.8.14). Catalysed by CDP-ribitol ribitolphosphotransferase / teichoic acid ribitol-phosphate polymerase: KHQ32_03755.
D-Alanine + alpha-O-GlcNAcylated WTA => (Ala)1 (GlcNAc)2 (Gro)2 (ManNAc)1 (Rib-ol)1 (*)1 (P)3 (PP-Und)1. ATP + D-Alanine + alpha-O-GlcNAcylated WTA <=> AMP + Diphosphate + G13175 (R12871, EC 6.1.1.13). Catalysed by D-alanine--poly(phosphoribitol) ligase subunit 1: dltA; D-alanine transfer protein: dltD; D-alanine--poly(phosphoribitol) ligase subunit 2: dltC.
D-Alanine + beta-O-GlcNAcylated WTA => (Ala)1 (GlcNAc)2 (Gro)2 (ManNAc)1 (Rib-ol)1 (*)1 (P)3 (PP-Und)1. ATP + D-Alanine + beta-O-GlcNAcylated WTA <=> AMP + Diphosphate + G13177 (R12873, EC 6.1.1.13). Catalysed by D-alanine--poly(phosphoribitol) ligase subunit 1: dltA; D-alanine transfer protein: dltD; D-alanine--poly(phosphoribitol) ligase subunit 2: dltC.
D-Alanine + (GlcNAc)2 (Gro)2 (ManNAc)1 (Rib-ol)1 (*)1 (P)3 (PP-Und)1 => (Ala)1 (GlcNAc)2 (Gro)2 (ManNAc)1 (Rib-ol)1 (*)1 (P)3 (PP-Und)1. ATP + D-Alanine + G13178 <=> AMP + Diphosphate + G13179 (R12875, EC 6.1.1.13). Catalysed by D-alanine--poly(phosphoribitol) ligase subunit 1: dltA; D-alanine transfer protein: dltD; D-alanine--poly(phosphoribitol) ligase subunit 2: dltC.
Phosphatidylglycerol + Glc2-DAG => GroP-Glc2DAG. Phosphatidylglycerol + Glc2-DAG <=> 1,2-Diacyl-sn-glycerol + GroP-Glc2DAG (R12900, EC 2.7.8.20). Catalysed by lipoteichoic acid synthase: KHQ32_00040, KHQ32_01230.
Phosphatidylglycerol + GroP-Glc2DAG => Polyglycerolphosphate lipoteichoic acid. n Phosphatidylglycerol + GroP-Glc2DAG <=> n 1,2-Diacyl-sn-glycerol + Polyglycerolphosphate lipoteichoic acid (R12901). Catalysed by lipoteichoic acid synthase: KHQ32_00040, KHQ32_01230.
UDP-D-glucose + 1,2-Diacyl-sn-glycerol => alpha-Glc-DAG. UDP-D-glucose + 1,2-Diacyl-sn-glycerol <=> UDP + alpha-Glc-DAG (R12902, EC 2.4.1.337). Catalysed by 1,2-diacylglycerol 3-alpha-glucosyltransferase: KHQ32_01215.
UDP-D-galactose + alpha-Glc-DAG => GalGlc-DAG. UDP-D-galactose + alpha-Glc-DAG <=> UDP + GalGlc-DAG (R12903, EC 2.4.1.-). Catalysed by 1,2-diacylglycerol-3-alpha-glucose alpha-1,2-galactosyltransferase: KHQ32_01220.
Phosphatidylglycerol + GroP-Gal-Glc-DAG => Polyglycerolphosphate lipoteichoic acid. n Phosphatidylglycerol + GroP-Gal-Glc-DAG <=> n 1,2-Diacyl-sn-glycerol + Polyglycerolphosphate lipoteichoic acid (R12813). Catalysed by lipoteichoic acid synthase: KHQ32_00040, KHQ32_01230.

This pathway is Teichoic acid biosynthesis - Weissella tructae W-1.
KEGG pathway wtr00552
Class: Metabolism > Glycan biosynthesis and metabolism
